Xylene degradation in Treponema brennaborense (strain DSM 12168 / CIP 105900 / DD5/3)
Subsystem of Path2Models BMID000000140286, a genome-scale metabolic model of Treponema brennaborense (strain DSM 12168 / CIP 105900 / DD5/3). It holds 4 reactions and 2 genes.
The model assigns no subsystems; reactions are grouped by the KEGG pathway of their KEGG reaction, so a group may be only a fragment of its pathway. Arrows are two-way because the pipeline did not curate directions.

1. R05298 (MNXR2998_i), EC 4.1.3.-, 4.1.3.39
   pyruvate + propanal ⇌ 4-hydroxy-2-oxohexanoate  (intracellular)
   Genes: Trebr_0812

2. R05297 (MNXR55808_i), EC 4.2.1.132, 4.2.1.80
   2-Hydroxy-cis-hex-2,4-dienoate + H2O ⇌ 4-hydroxy-2-oxohexanoate  (intracellular)

3. acetaldehyde:NAD+ oxidoreductase (CoA-acetylating) (MNXR353_i), EC 1.2.1.10
   H(+) + NADH(2-) + acetyl-CoA(4-) ⇌ CoA + acetaldehyde + NAD(+)  (intracellular)
   Genes: MetaCyc_GHVD_2468_MONOMER

4. 4-hydroxy-2-oxopentanoate pyruvate-lyase (acetaldehyde-forming) (MNXR2997_i), EC 4.1.3.39
   pyruvate + acetaldehyde ⇌ 4-hydroxy-2-oxopentanoate  (intracellular)
   Genes: Trebr_0812

Genes: Trebr_0812, MetaCyc_GHVD_2468_MONOMER